One subsystem of AGORA2 Salmonella enterica subsp enterica serovar Enteritidis str 607308 9, a genome-scale metabolic model of Salmonella enterica subsp enterica serovar Enteritidis str 607308 9, version 2.01: 3 reactions and 7 genes.

1. Superoxide Dismutase, EC 1.15.1.1
   2 H+ + 2 superoxide => Hydrogen peroxide + O2  (cytosol)
   Genes: SEEE3089_RS32505 or SEEE3089_RS37885 or (SEEE3089_RS38840 or SEEE3089_RS37930)

2. hydrogen peroxide reductase (thioredoxin), EC 1.11.1.7
   Hydrogen peroxide + Reduced thioredoxin => 2 H2O + Oxidized thioredoxin  (cytosol)
   Genes: SEEE3089_RS24325

3. Hydrogen-Peroxide:Hydrogen-Peroxide Oxidoreductase Ec:1.11.1.6
   2 Hydrogen peroxide => 2 H2O + O2  (cytosol)
   Genes: SEEE3089_RS33555 or SEEE3089_RS32775

Genes: SEEE3089_RS32505, SEEE3089_RS37885, SEEE3089_RS38840, SEEE3089_RS37930, SEEE3089_RS24325, SEEE3089_RS33555, SEEE3089_RS32775

Subsystem: ROS detoxification